Cardiolipin Biosynthesis CL(18:0/22:5(7Z,10Z,13Z,16Z,19Z)/20:5(5Z,8Z,11Z,14Z,17Z)/14:0) (PW296657)

Organism: Mus musculus
Category: Metabolic
Propagated by homology from PW215283

Summary:
Cardiolipin (CL) is an important component of the inner mitochondrial membrane where it constitutes about 20% of the total lipid composition. It is essential for the optimal function of numerous enzymes that are involved in mitochondrial energy metabolism (Wikipedia). Cardiolipin biosynthesis occurs mainly in the mitochondria, but there also exists an alternative synthesis route for CDP-diacylglycerol that takes place in the endoplasmic reticulum. This second route may supplement this pathway. All membrane-localized enzymes are coloured dark green in the image. First, dihydroxyacetone phosphate (or glycerone phosphate) from glycolysis is used by the cytosolic enzyme glycerol-3-phosphate dehydrogenase [NAD(+)] to synthesize sn-glycerol 3-phosphate. Second, the mitochondrial outer membrane enzyme glycerol-3-phosphate acyltransferase esterifies an acyl-group to the sn-1 position of sn-glycerol 3-phosphate to form 1-acyl-sn-glycerol 3-phosphate (lysophosphatidic acid or LPA). Third, the enzyme 1-acyl-sn-glycerol-3-phosphate acyltransferase converts LPA into phosphatidic acid (PA or 1,2-diacyl-sn-glycerol 3-phosphate) by esterifying an acyl-group to the sn-2 position of the glycerol backbone. PA is then transferred to the inner mitochondrial membrane to continue cardiolipin synthesis. Fourth, magnesium-dependent phosphatidate cytidylyltransferase catalyzes the conversion of PA into CDP-diacylglycerol. Fifth, CDP-diacylglycerol--glycerol-3-phosphate 3-phosphatidyltransferase synthesizes phosphatidylglycerophosphate (PGP). Sixth, phosphatidylglycerophosphatase and protein-tyrosine phosphatase dephosphorylates PGP to form phosphatidylglycerol (PG). Last, cardiolipin synthase catalyzes the synthesis of cardiolipin by transferring a phosphatidyl group from a second CDP-diacylglycerol to PG. It requires a divalent metal cation cofactor.

Reactions among these elements:
1. Dihydroxyacetone phosphate + NADH => Glycerol 3-phosphate + NAD; catalysed by Glycerol-3-phosphate dehydrogenase [NAD(+)], cytoplasmic (Gpd1)
2. LysoPA(18:0/0:0) + Clupanodonoyl-CoA => PA(18:0/22:5(7Z,10Z,13Z,16Z,19Z)) + Coenzyme A; catalysed by 1-Acyl-sn-glycerol-3-phosphate acyltransferase epsilon (Agpat5)
3. Cytidine triphosphate + PA(18:0/22:5(7Z,10Z,13Z,16Z,19Z)) => Pyrophosphate + CDP-DG(18:0/22:5(7Z,10Z,13Z,16Z,19Z)); catalysed by Phosphatidate cytidylyltransferase 2 (Cds2)
4. CDP-DG(18:0/22:5(7Z,10Z,13Z,16Z,19Z)) + Glycerol 3-phosphate => PGP(18:0/22:5(7Z,10Z,13Z,16Z,19Z)) + Cytidine monophosphate; catalysed by CDP-diacylglycerol--glycerol-3-phosphate 3-phosphatidyltransferase, mitochondrial (Pgs1)

Proteins:
Glycerol-3-phosphate dehydrogenase [NAD(+)], cytoplasmic (Gpd1, P13707); Glycerol-3-phosphate dehydrogenase [NAD(+)], cytoplasmic (Gpd1, Q5DTS5); 1-Acyl-sn-glycerol-3-phosphate acyltransferase epsilon (Agpat5, Q9D1E8); 1-acyl-sn-glycerol-3-phosphate acyltransferase epsilon (Agpat5, Q8CGN6); Phosphatidate cytidylyltransferase 2 (Cds2, Q99L43); Phosphatidate cytidylyltransferase 2 (Cds2, Q6NSU1); CDP-diacylglycerol--glycerol-3-phosphate 3-phosphatidyltransferase, mitochondrial (Pgs1, Q8BHF7); CDP-diacylglycerol--glycerol-3-phosphate 3-phosphatidyltransferase, mitochondrial (Pgs1, Q8R4R7); Phosphatidylglycerophosphatase and protein-tyrosine phosphatase 1 (Ptpmt1, Q66GT5); Phosphatidylglycerophosphatase and protein-tyrosine phosphatase 1 (Ptpmt1, Q9D622); Glycerol-3-phosphate acyltransferase; Cardiolipin synthase

Genes in the diagram:
Gpam, Crls1

Metabolites:
CDP-DG(18:0/22:5(7Z,10Z,13Z,16Z,19Z)); Clupanodonoyl-CoA; Coenzyme A; Cytidine monophosphate; Cytidine triphosphate; Dihydroxyacetone phosphate; Glycerol 3-phosphate; Heptadecanoyl-CoA; Hydrogen Ion; LysoPA(18:0/0:0); NAD; NADH; PA(18:0/22:5(7Z,10Z,13Z,16Z,19Z)); PG(16:0/16:0); PGP(18:0/22:5(7Z,10Z,13Z,16Z,19Z)); Phosphate; Pyrophosphate; Water